# Cardiolipin Biosynthesis CL(13:0/15:0/16:0/21:0) (SMP0225900)

Organism: Homo sapiens
Category: Metabolite Pathway / Metabolic

## Description
Cardiolipin (CL) is an important component of the inner mitochondrial membrane where it constitutes about 20% of the total lipid composition. It is essential for the optimal function of numerous enzymes that are involved in mitochondrial energy metabolism (Wikipedia). Cardiolipin biosynthesis occurs mainly in the mitochondria, but there also exists an alternative synthesis route for CDP-diacylglycerol that takes place in the endoplasmic reticulum. This second route may supplement this pathway. All membrane-localized enzymes are coloured dark green in the image. First, dihydroxyacetone phosphate (or glycerone phosphate) from glycolysis is used by the cytosolic enzyme glycerol-3-phosphate dehydrogenase [NAD(+)] to synthesize sn-glycerol 3-phosphate. Second, the mitochondrial outer membrane enzyme glycerol-3-phosphate acyltransferase esterifies an acyl-group to the sn-1 position of sn-glycerol 3-phosphate to form 1-acyl-sn-glycerol 3-phosphate (lysophosphatidic acid or LPA). Third, the enzyme 1-acyl-sn-glycerol-3-phosphate acyltransferase converts LPA into phosphatidic acid (PA or 1,2-diacyl-sn-glycerol 3-phosphate) by esterifying an acyl-group to the sn-2 position of the glycerol backbone. PA is then transferred to the inner mitochondrial membrane to continue cardiolipin synthesis. Fourth, magnesium-dependent phosphatidate cytidylyltransferase catalyzes the conversion of PA into CDP-diacylglycerol. Fifth, CDP-diacylglycerol--glycerol-3-phosphate 3-phosphatidyltransferase synthesizes phosphatidylglycerophosphate (PGP). Sixth, phosphatidylglycerophosphatase and protein-tyrosine phosphatase dephosphorylates PGP to form phosphatidylglycerol (PG). Last, cardiolipin synthase catalyzes the synthesis of cardiolipin by transferring a phosphatidyl group from a second CDP-diacylglycerol to PG. It requires a divalent metal cation cofactor.

## Reactions among these elements
1. Dihydroxyacetone phosphate + NADH => Glycerol 3-phosphate + NAD; catalyst: Glycerol-3-phosphate dehydrogenase [NAD(+)], cytoplasmic (GPD1)

## Proteins
Glycerol-3-phosphate dehydrogenase [NAD(+)], cytoplasmic (GPD1, P21695); 1-Acyl-sn-glycerol-3-phosphate acyltransferase epsilon (AGPAT5, Q9NUQ2); Phosphatidate cytidylyltransferase 2 (CDS2, O95674); CDP-diacylglycerol--glycerol-3-phosphate 3-phosphatidyltransferase, mitochondrial (PGS1, Q32NB8); Phosphatidylglycerophosphatase and protein-tyrosine phosphatase 1 (PTPMT1, Q8WUK0); Cardiolipin synthase (CRLS1, Q9UJA2); Glycerol-3-phosphate acyltransferase

## Genes in the diagram
GPAM

## Metabolites
Coenzyme A; Cytidine monophosphate; Cytidine triphosphate; Dihydroxyacetone phosphate; Glycerol 3-phosphate; Hydrogen Ion; NAD; NADH; Pentadecanoyl-CoA; PG(16:0/16:0); Phosphate; Pyrophosphate; Tridecanoyl-CoA; Water

## References
PMID 16678169, PMID 21173190, PMID 22409430, PMID 16460752, PMID 24549054, PMID 7772607, PMID 14702039, PMID 17974005